One subsystem of 2015_07_20_model (marichards/methanococcus), a genome-scale metabolic model of an organism or community that the file does not name: 8 reactions and 5 genes.

1. P1,P4-Bis(5'-nucleosyl)-tetraphosphate nucleotidohydrolase, EC 3.6.1.17
   H2O + UppppU -> UMP + UTP  (cytosol)
   Genes: mmp0331

2. UTP:ammonia ligase(ADP-forming), EC 6.3.4.2
   ATP + NH3 + UTP <-> 2 H + Phosphate + ADP + CTP  (cytosol)
   Genes: mmp0893

3. UTP:ammonia ligase(ADP-forming), EC 6.3.4.2
   H2O + ATP + L-Glutamine + UTP -> 2 H + Phosphate + ADP + CTP + L-Glutamate  (cytosol)
   Genes: mmp0893

4. ATP:CMP phosphotransferase, EC 2.7.4.14
   ATP + dCMP <-> ADP + dCDP  (cytosol)
   Genes: mmp0626

5. ATP:dTMP phosphotransferase, EC 2.7.4.12, 2.7.4.9
   ATP + dTMP <-> ADP + dTDP  (cytosol)
   Genes: mmp1034

6. ATP:CMP phosphotransferase, EC 2.7.4.14
   ATP + CMP <-> ADP + CDP  (cytosol)
   Genes: mmp0626

7. 5-Methylcytosine aminohydrolase, EC 3.5.4.1
   H + H2O + 5-Methylcytosine -> NH3 + Thymine  (cytosol)
   Genes: mmp0869

8. ITP:cytidine 5'-phosphotransferase, EC 2.7.1.48
   ITP + Cytidine <-> CMP + IDP  (cytosol)
   Genes: mmp0626

Subsystem: Pyrimidine Conversions